Pentose phosphate pathway in an organism or community that the file does not name
Subsystem of unknown_taxon_SEED_model (freiburgermsu/CommScores), a genome-scale metabolic model of an organism or community that the file does not name. It holds 20 reactions and 38 genes.
The model file names no subsystems; reactions are grouped by the subsystem or pathway that their identifiers have in BiGG, VMH, KEGG or MetaCyc, so a group may be only a fragment of its pathway.

1. ATP:D-ribose 5-phosphotransferase (rxn00772_c0), EC 2.7.1.15
   ATP + D-Ribose -> ADP + H+ + ribose-5-phosphate  (cytosol)
   Genes: Ecoli_S20_assembly.RAST.CDS.2416 or Ecoli_S20_assembly.RAST.CDS.2416_mRNA

2. D ribose 5 phosphate aldose ketose isomerase (rxn00777_c0), EC 5.3.1.6
   ribose-5-phosphate <-> D-Ribulose5-phosphate  (cytosol)
   Genes: (Ecoli_S20_assembly.RAST.CDS.2638 or Ecoli_S20_assembly.RAST.CDS.2638_mRNA) or Ecoli_S20_assembly.RAST.CDS.1132

3. D-Ribulose-5-phosphate 3-epimerase (rxn01116_c0), EC 5.1.3.1
   D-Ribulose5-phosphate <-> D-Xylulose5-phosphate  (cytosol)
   Genes: Ecoli_S20_assembly.RAST.CDS.3114 or Ecoli_S20_assembly.RAST.CDS.3114_mRNA

4. Sedoheptulose 7 phosphate D glyceraldehyde 3 phosphate glycolaldehyde transferase (rxn01200_c0), EC 2.2.1.1
   Glyceraldehyde3-phosphate + Sedoheptulose7-phosphate <-> ribose-5-phosphate + D-Xylulose5-phosphate  (cytosol)
   Genes: Ecoli_S20_assembly.RAST.CDS.1769 or Ecoli_S20_assembly.RAST.CDS.1769_mRNA or Ecoli_S20_assembly.RAST.CDS.2618 or Ecoli_S20_assembly.RAST.CDS.2618_mRNA

5. ATP D ribose 5 phosphate diphosphotransferase (rxn00770_c0), EC 2.7.6.1
   ATP + ribose-5-phosphate <-> AMP + H+ + PRPP  (cytosol)
   Genes: Ecoli_S20_assembly.RAST.CDS.820 or Ecoli_S20_assembly.RAST.CDS.820_mRNA

6. D-Ribose 1,5-phosphomutase (rxn00778_c0), EC 5.4.2.2, 5.4.2.7
   ribose-5-phosphate -> Ribose 1-phosphate  (cytosol)
   Genes: Ecoli_S20_assembly.RAST.CDS.2536 or Ecoli_S20_assembly.RAST.CDS.2536_mRNA

7. ATP:2-dehydro-3-deoxy-D-gluconate 6-phosphotransferase (rxn01123_c0), EC 2.7.1.178, 2.7.1.45
   ATP + 2-keto-3-deoxygluconate -> ADP + H+ + 2-Keto-3-deoxy-6-phosphogluconate  (cytosol)
   Genes: Ecoli_S20_assembly.RAST.CDS.3185 or Ecoli_S20_assembly.RAST.CDS.3185_mRNA

8. 2 dehydro 3 deoxy D gluconate 6 phosphate D glyceraldehyde 3 phosphate lyase (rxn03884_c0), EC 4.1.2.-, 4.1.2.14
   2-Keto-3-deoxy-6-phosphogluconate -> Pyruvate + Glyceraldehyde3-phosphate  (cytosol)
   Genes: Ecoli_S20_assembly.RAST.CDS.64

9. 2-dehydro-3-deoxy-D-gluconate D-glyceraldehyde-lyase (pyruvate-forming) (rxn15750_c0), EC 4.1.2.-, 4.1.2.51
   2-keto-3-deoxygluconate <-> Pyruvate + D-Glyceraldehyde  (cytosol)
   Genes: Ecoli_S20_assembly.RAST.CDS.64

10. sedoheptulose 7 phosphate D glyceraldehyde 3 phosphate glyceronetransferase (rxn01333_c0), EC 2.2.1.2
   Glyceraldehyde3-phosphate + Sedoheptulose7-phosphate <-> D-fructose-6-phosphate + D-Erythrose4-phosphate  (cytosol)
   Genes: Ecoli_S20_assembly.RAST.CDS.1768 or Ecoli_S20_assembly.RAST.CDS.1768_mRNA or Ecoli_S20_assembly.RAST.CDS.2563 or Ecoli_S20_assembly.RAST.CDS.2563_mRNA

11. 2 deoxy D ribose 5 phosphate acetaldehyde lyase D glyceraldehyde 3 phosphate forming (rxn00784_c0), EC 4.1.2.4
   deoxyribose-5-phosphate <-> Acetaldehyde + Glyceraldehyde3-phosphate  (cytosol)
   Genes: Ecoli_S20_assembly.RAST.CDS.2534 or Ecoli_S20_assembly.RAST.CDS.2534_mRNA

12. ATP R glycerate 2 phosphotransferase (rxn08647_c0), EC 2.7.1.-, 2.7.1.165, 2.7.1.31
   ATP + Glycerate -> ADP + H+ + 2-Phospho-D-glycerate  (cytosol)
   Genes: Ecoli_S20_assembly.RAST.CDS.2174 or Ecoli_S20_assembly.RAST.CDS.2174_mRNA

13. ATP:ribose-1,5-bisphosphate phosphotransferase (rxn04651_c0), EC 2.7.4.23
   ATP + Ribose 1,5-bisphosphate -> ADP + H+ + PRPP  (cytosol)
   Genes: Ecoli_S20_assembly.RAST.CDS.1128 or Ecoli_S20_assembly.RAST.CDS.1128_mRNA

14. 6-Phospho-D-glucono-1,5-lactone lactonohydrolase (rxn01476_c0), EC 3.1.1.31
   H2O + 6-phospho-D-glucono-1-5-lactone -> H+ + 6-Phospho-D-gluconate  (cytosol)
   Genes: Ecoli_S20_assembly.RAST.CDS.615 or Ecoli_S20_assembly.RAST.CDS.615_mRNA

15. 6 Phospho D gluconate hydro lyase2 dehydro 3 deoxy 6 phospho D gluconate forming (rxn01477_c0), EC 4.2.1.12
   6-Phospho-D-gluconate -> H2O + 2-Keto-3-deoxy-6-phosphogluconate  (cytosol)
   Genes: Ecoli_S20_assembly.RAST.CDS.63 or Ecoli_S20_assembly.RAST.CDS.63_mRNA

16. 6-Phospho-D-gluconate:NADP+ 2-oxidoreductase (decarboxylating) (rxn01115_c0), EC 1.1.1.351, 1.1.1.44
   NADP + 6-Phospho-D-gluconate -> NADPH + CO2 + D-Ribulose5-phosphate  (cytosol)
   Genes: Ecoli_S20_assembly.RAST.CDS.4301 or Ecoli_S20_assembly.RAST.CDS.4301_mRNA

17. 6-Phospho-D-gluconate hydro-lyase(2-dehydro-3-deoxy-6-phospho-D-gluconate-forming) (rxn15296_c0), EC 4.2.1.12
   6-Phospho-D-gluconate -> H2O + 2-Dehydro-3-deoxy-D-galactonate 6-phosphate  (cytosol)
   Genes: Ecoli_S20_assembly.RAST.CDS.63 or Ecoli_S20_assembly.RAST.CDS.63_mRNA

18. 2-Deoxy-D-ribose 1-phosphate 1,5-phosphomutase (rxn01986_c0), EC 5.4.2.7
   deoxyribose-1-phosphate <-> deoxyribose-5-phosphate  (cytosol)
   Genes: Ecoli_S20_assembly.RAST.CDS.2536 or Ecoli_S20_assembly.RAST.CDS.2536_mRNA

19. Deoxyribokinase (rxn01987_c0), EC 2.7.1.15
   ADP + H+ + deoxyribose-5-phosphate <-> ATP + Thyminose  (cytosol)
   Genes: Ecoli_S20_assembly.RAST.CDS.2416 or Ecoli_S20_assembly.RAST.CDS.2416_mRNA

20. ATP:D-Gluconate 6-phosphotransferase (rxn01275_c0), EC 2.7.1.12
   ATP + GLCN -> ADP + H+ + 6-Phospho-D-gluconate  (cytosol)
   Genes: Ecoli_S20_assembly.RAST.CDS.3061 or Ecoli_S20_assembly.RAST.CDS.3061_mRNA or Ecoli_S20_assembly.RAST.CDS.956 or Ecoli_S20_assembly.RAST.CDS.956_mRNA

Genes: Ecoli_S20_assembly.RAST.CDS.64, Ecoli_S20_assembly.RAST.CDS.2638, Ecoli_S20_assembly.RAST.CDS.2638_mRNA, Ecoli_S20_assembly.RAST.CDS.1132, Ecoli_S20_assembly.RAST.CDS.2416, Ecoli_S20_assembly.RAST.CDS.2416_mRNA, Ecoli_S20_assembly.RAST.CDS.63, Ecoli_S20_assembly.RAST.CDS.63_mRNA, Ecoli_S20_assembly.RAST.CDS.3185, Ecoli_S20_assembly.RAST.CDS.3185_mRNA, Ecoli_S20_assembly.RAST.CDS.3114, Ecoli_S20_assembly.RAST.CDS.3114_mRNA, Ecoli_S20_assembly.RAST.CDS.2174, Ecoli_S20_assembly.RAST.CDS.2174_mRNA, Ecoli_S20_assembly.RAST.CDS.1128, Ecoli_S20_assembly.RAST.CDS.1128_mRNA, Ecoli_S20_assembly.RAST.CDS.615, Ecoli_S20_assembly.RAST.CDS.615_mRNA, Ecoli_S20_assembly.RAST.CDS.1768, Ecoli_S20_assembly.RAST.CDS.1768_mRNA, Ecoli_S20_assembly.RAST.CDS.2563, Ecoli_S20_assembly.RAST.CDS.2563_mRNA, Ecoli_S20_assembly.RAST.CDS.2536, Ecoli_S20_assembly.RAST.CDS.2536_mRNA, Ecoli_S20_assembly.RAST.CDS.2534, Ecoli_S20_assembly.RAST.CDS.2534_mRNA, Ecoli_S20_assembly.RAST.CDS.820, Ecoli_S20_assembly.RAST.CDS.820_mRNA, Ecoli_S20_assembly.RAST.CDS.4301, Ecoli_S20_assembly.RAST.CDS.4301_mRNA, Ecoli_S20_assembly.RAST.CDS.1769, Ecoli_S20_assembly.RAST.CDS.1769_mRNA, Ecoli_S20_assembly.RAST.CDS.2618, Ecoli_S20_assembly.RAST.CDS.2618_mRNA, Ecoli_S20_assembly.RAST.CDS.3061, Ecoli_S20_assembly.RAST.CDS.3061_mRNA, Ecoli_S20_assembly.RAST.CDS.956, Ecoli_S20_assembly.RAST.CDS.956_mRNA